One subsystem of Enterobacter-Hormaechei (paromita98/RECONSTRUCTION-OF-GENOME-SCALE-METABOLIC-MODEL), a genome-scale metabolic model of Enterobacter hormaechei: 3 reactions and 1 gene.

- S-Adenosyl-L-methionine + Demethylphylloquinone => H+ + S-Adenosyl-homocysteine + Vitamin K1 in the cytosol. rxn04674 (EC 2.1.1.163), encoded by NZ_CP035385_1_210715_211467.
- S-Adenosyl-L-methionine + 2-Demethylmenaquinol 8 => H+ + S-Adenosyl-homocysteine + Menaquinol 8 in the cytosol. S-adenosylmethione:2-demthylmenaquinole methyltransferase (menaquinone 8) (EC 2.1.1.163), encoded by NZ_CP035385_1_210715_211467.
- S-Adenosyl-L-methionine + 2-[(2E,6E,10E,14E,18E)-3,7,11,15,19,23-hexamethyltetracosa-2,6,10,14,18,22-hexaen-1-yl]naphthalene-1,4-diol => H+ + S-Adenosyl-homocysteine + Menaquinol6 in the cytosol. RXN-9220 (EC 2.1.1.163), encoded by NZ_CP035385_1_210715_211467.

Subsystem: menaquinol-6 biosynthesis